One subsystem of output_orthofinder_from_CFT073 (PaulineGHG/aucomana), a genome-scale metabolic model of an organism or community that the file does not name: 3 reactions and 3 genes.

1. Nicotinate-nucleotide--dimethylbenzimidazole phosphoribosyltransferase
   β-nicotinate D-ribonucleotide + 5-hydroxybenzimidazole => 5-hydroxybenzimidazole ribotide phosphate + nicotinate + H+  (cytosol)
   Genes: SF2059

2. Cobalamin [5'-phosphate] synthase
   adenosylcobinamide-GDP + 5-hydroxybenzimidazole ribotide phosphate => Coα-[α-(5-hydroxybenzimidazolyl)]-Coβ-adenosylcobamide 5'-phosphate + GMP + H+  (cytosol)
   Genes: SF2060

3. Alpha-ribazole-5'-phosphate phosphatase
   Coα-[α-(5-hydroxybenzimidazolyl)]-Coβ-adenosylcobamide 5'-phosphate + H2O => Coα-[α-(5-hydroxybenzimidazolyl)]-Coβ-adenosylcobamide + phosphate  (cytosol)
   Genes: SF0643

Genes: SF2059, SF2060, SF0643

Subsystem: 5-hydroxybenzimidazolyl adenosylcobamide biosynthesis from adenosylcobinamide-GDP